A KEGG organism pathway
Organism: Shewanella frigidimarina (Prokaryotes > Bacteria > other Gammaproteobacteria > Shewanella)
Genes are placed on KEGG's reference pathway by orthology. The organism may not use every step.

[Reactions]
  2-Hydroxy-2,4-pentadienoate => 4-Hydroxy-2-oxopentanoate. 2-Hydroxy-2,4-pentadienoate + H2O <=> 4-Hydroxy-2-oxopentanoate (R02601, EC 4.2.1.80). Catalysed by 2-keto-4-pentenoate hydratase: Sfri_2075.
  Acetaldehyde => Acetyl-CoA. Acetaldehyde + CoA + NAD+ <=> Acetyl-CoA + NADH + H+ (R00228, EC 1.2.1.10). Catalysed by acetaldehyde dehydrogenase / alcohol dehydrogenase: Sfri_1898.
  2-Carboxy-2,5-dihydro-5-oxofuran-2-acetate => 2-Oxo-2,3-dihydrofuran-5-acetate. 2-Carboxy-2,5-dihydro-5-oxofuran-2-acetate <=> 2-Oxo-2,3-dihydrofuran-5-acetate + CO2 (R03470, EC 4.1.1.44). Catalysed by 4-carboxymuconolactone decarboxylase: Sfri_3646, Sfri_3873.
  Phenol => 4-Hydroxybenzoate. 4-Hydroxybenzoate <=> Phenol + CO2 (R01238, EC 4.1.1.61). Catalysed by flavin prenyltransferase: Sfri_3234.
  1-Hydroxymethylnaphthalene => 1-Naphthaldehyde. 1-Hydroxymethylnaphthalene + NAD+ <=> 1-Naphthaldehyde + NADH + H+ (R06917, EC 1.1.1.1). Catalysed by S-(hydroxymethyl)glutathione dehydrogenase / alcohol dehydrogenase: Sfri_3427, Sfri_4059; acetaldehyde dehydrogenase / alcohol dehydrogenase: Sfri_1898; alcohol dehydrogenase: Sfri_2798, Sfri_3439.
  (2-Naphthyl)methanol => 2-Naphthaldehyde. (2-Naphthyl)methanol + NAD+ <=> 2-Naphthaldehyde + NADH + H+ (R06927, EC 1.1.1.1). Catalysed by S-(hydroxymethyl)glutathione dehydrogenase / alcohol dehydrogenase: Sfri_3427, Sfri_4059; acetaldehyde dehydrogenase / alcohol dehydrogenase: Sfri_1898; alcohol dehydrogenase: Sfri_2798, Sfri_3439.

This pathway is Degradation of aromatic compounds - Shewanella frigidimarina.
KEGG pathway sfr01220
Class: Pathway map
